Path2Models BMID000000141874: Benzoxazinoid biosynthesis
Organism: Sphaerobacter thermophilus (strain DSM 20745 / S 6022)
1 reaction and 3 genes.
The model assigns no subsystems; reactions are grouped by the KEGG pathway of their KEGG reaction, so a group may be only a fragment of its pathway. Arrows are two-way because the pipeline did not curate directions.

1. (1S,2R)-1-C-(indol-3-yl)glycerol 3-phosphate D-glyceraldehyde-3-phosphate-lyase, EC 4.1.2.8, 4.2.1.20
   indole + D-glyceraldehyde 3-phosphate <=> (1S,2R)-1-C-(indol-3-yl)glycerol 3-phosphate(2-)  (intracellular)
   Genes: Sthe_1872 or MetaCyc_GHJN_1927_MONOMER or MetaCyc_GHJN_1928_MONOMER